bin36.mdl (vicru93/Community-scale-metabolic-modelling-in-AD): Folate biosynthesis
Organism: an organism or community that the file does not name
9 reactions and 7 genes.
The model file names no subsystems; reactions are grouped by the subsystem or pathway that their identifiers have in BiGG, VMH, KEGG or MetaCyc, so a group may be only a fragment of its pathway.

- ABEE + 2-Amino-4-hydroxy-6-hydroxymethyl-7-8-dihydropteridinediphosphate → PPi + H+ + Dihydropteroate in the cytosol. 2-amino-4-hydroxy-6-hydroxymethyl-7,8-dihydropteridine-diphosphate:4-aminobenzoate 2-amino-4-hydroxydihydropteridine-6-methenyltransferase (EC 2.5.1.15), encoded by bin36_SPAdes_re-assembly_contigs.fa_assembly.RAST.CDS.633 and bin36_SPAdes_re-assembly_contigs.fa_assembly.RAST.CDS.633_mRNA. Rhea 19952, 19950; KEGG R03067; MetaNetX MNXR138241, MNXR138353.
- ABEE + 6-hydroxymethyl dihydropterin ⇌ H2O + Dihydropteroate in the cytosol. 2-amino-4-hydroxy-6-hydroxymethyl-7,8-dihydropteridine:4-aminobenzoate 2-amino-4-hydroxydihydropteridine-6-methenyltransferase (EC 2.5.1.15), encoded by bin36_SPAdes_re-assembly_contigs.fa_assembly.RAST.CDS.633 and bin36_SPAdes_re-assembly_contigs.fa_assembly.RAST.CDS.633_mRNA. Rhea 30890; KEGG R03066; MetaNetX MNXR140386, MNXR139168.
- ATP + L-Glutamate + Dihydropteroate → ADP + Phosphate + H+ + Dihydrofolate in the cytosol. 7,8-dihydropteroate:L-glutamate ligase (ADP-forming) (EC 6.3.2.12, 6.3.2.17), encoded by bin36_SPAdes_re-assembly_contigs.fa_assembly.RAST.CDS.1090. Rhea 23585, 23587; KEGG R02237; MetaNetX MNXR140043, MNXR138234.
- 3 H2O + 7,8-Dihydroneopterin 3'-triphosphate → 3 Phosphate + 3 H+ + Dihydroneopterin in the cytosol. 2-Amino-4-hydroxy-6-(erythro-1,2,3-trihydroxypropyl) dihydropteridine triphosphate phosphohydrolase (alkaline optimum) (EC 3.1.3.1), encoded by bin36_SPAdes_re-assembly_contigs.fa_assembly.RAST.CDS.1505_mRNA and bin36_SPAdes_re-assembly_contigs.fa_assembly.RAST.CDS.1505. KEGG R04620; MetaNetX MNXR139295.
- Dihydroneopterin → Glycolaldehyde + 6-hydroxymethyl dihydropterin in the cytosol. 2-amino-4-hydroxy-6-(D-erythro-1,2,3-trihydroxypropyl)-7,8-dihydropteridine glycolaldehyde-lyase (EC 4.1.2.25), no gene assigned. Rhea 10543, 10541; KEGG R03504; MetaNetX MNXR125603.
- NADH + H+ + Dihydrobiopterin ⇌ NAD + Tetrahydrobiopterin in the cytosol. 5,6,7,8-tetrahydrobiopterin:NAD+ oxidoreductase (EC 1.6.99.7, 1.5.1.34), encoded by bin36_SPAdes_re-assembly_contigs.fa_assembly.RAST.CDS.2428. Rhea 32254; KEGG R01793; MetaNetX MNXR139064.
- NADPH + H+ + Dihydrobiopterin ⇌ NADP + Tetrahydrobiopterin in the cytosol. 5,6,7,8-tetrahydrobiopterin:NADP+ oxidoreductase (EC 1.5.1.34), encoded by bin36_SPAdes_re-assembly_contigs.fa_assembly.RAST.CDS.2428. Rhea 32250; KEGG R01794; MetaNetX MNXR139065.
- L-Glutamine + Chorismate ⇌ L-Glutamate + ADC in the cytosol. chorismate:L-glutamine aminotransferase (EC 2.6.1.85), encoded by bin36_SPAdes_re-assembly_contigs.fa_assembly.RAST.CDS.1288. Rhea 11675; KEGG R01716; MetaNetX MNXR95440.
- ATP + L-Glutamate + Tetrahydrofolate → ADP + Phosphate + H+ + THF-L-glutamate in the cytosol. Tetrahydrofolate:L-glutamate gamma-ligase (ADP-forming) (EC 6.3.2.17), encoded by bin36_SPAdes_re-assembly_contigs.fa_assembly.RAST.CDS.1090. KEGG R00942; MetaNetX MNXR139015.

Genes: bin36_SPAdes_re-assembly_contigs.fa_assembly.RAST.CDS.633, bin36_SPAdes_re-assembly_contigs.fa_assembly.RAST.CDS.633_mRNA, bin36_SPAdes_re-assembly_contigs.fa_assembly.RAST.CDS.1505_mRNA, bin36_SPAdes_re-assembly_contigs.fa_assembly.RAST.CDS.1505, bin36_SPAdes_re-assembly_contigs.fa_assembly.RAST.CDS.2428, bin36_SPAdes_re-assembly_contigs.fa_assembly.RAST.CDS.1288, bin36_SPAdes_re-assembly_contigs.fa_assembly.RAST.CDS.1090